# Degradation of aromatic compounds - Dipodomys spectabilis (banner-tailed kangaroo rat)
KEGG pathway dsp01220
Organism: Dipodomys spectabilis (banner-tailed kangaroo rat) (Eukaryotes > Animals > Mammals > Rodents)
Genes are placed on KEGG's reference pathway by orthology. The organism may not use every step.
Class: Pathway map

[Reactions]
epsilon-Caprolactone => 6-Hydroxyhexanoic acid. epsilon-Caprolactone + H2O <=> 6-Hydroxyhexanoic acid (R03751, EC 3.1.1.17). Catalysed by gluconolactonase: Rgn (122111720).
6-Hydroxyhexanoic acid => Adipate semialdehyde. 6-Hydroxyhexanoic acid + NADP+ <=> Adipate semialdehyde + NADPH + H+ (R05231, EC 1.1.1.2). Catalysed by alcohol dehydrogenase (NADP+): Akr1a1 (122107986).
1-Hydroxymethylnaphthalene => 1-Naphthaldehyde. 1-Hydroxymethylnaphthalene + NAD+ <=> 1-Naphthaldehyde + NADH + H+ (R06917, EC 1.1.1.1). Catalysed by S-(hydroxymethyl)glutathione dehydrogenase / alcohol dehydrogenase: 122127177.
(2-Naphthyl)methanol => 2-Naphthaldehyde. (2-Naphthyl)methanol + NAD+ <=> 2-Naphthaldehyde + NADH + H+ (R06927, EC 1.1.1.1). Catalysed by S-(hydroxymethyl)glutathione dehydrogenase / alcohol dehydrogenase: 122127177.
